One subsystem of AGORA2 Enterococcus faecium UAA721, a genome-scale metabolic model of Enterococcus faecium UAA721, version 2.01: 10 reactions and 8 genes.

reaction | equation | compartment | EC | gene rule | PMID
NAD Kinase | ATP + NAD+ → ADP + H+ + NADP+ | cytosol | 2.7.1.23 | SKC_RS10135 | -
NAD kinase (dTTP) | dTTP + NAD+ → dTDP + H+ + NADP+ | cytosol | 2.7.1.23 | SKC_RS10135 | -
NADH peroxidase | Hydrogen peroxide + H+ + NADH → 2 H2O + NAD+ | cytosol | - | SKC_RS05130 | -
Purine-Nucleoside Phosphorylase | phosphate + N-Ribosylnicotinamide ⇌ H+ + Nicotinamide + alpha-D-Ribose 1-phosphate | cytosol | 2.4.2.-, 2.4.2.1 | SKC_RS03710 or SKC_RS03705 | -
nicotinamidase | H2O + Nicotinamide → Nicotinate + Ammonium | cytosol | 3.5.1.19 | SKC_RS08705 | -
NAPRTase | H+ + Nicotinate + 5-Phospho-alpha-D-ribose 1-diphosphate → Nicotinate D-ribonucleotide + Diphosphate | cytosol | 2.4.2.11 | SKC_RS09750 | -
Nicotinate-Nucleotide Adenylyltransferase | ATP + H+ + Nicotinate D-ribonucleotide → Deamino-NAD+ + Diphosphate | cytosol | 2.7.7.1, 2.7.7.18 | 1157459.3.2260_4.peg | -
NAD synthase (nh3) | ATP + Deamino-NAD+ + Ammonium → AMP + H+ + NAD+ + Diphosphate | cytosol | 6.3.1.5, 6.3.5.1 | 1157459.3.2101.peg | -
Nicotinate-nucleotide dimethylbenzimidazole phosphoribosyltransferase | 5,6-Dimethylbenzimidazole + Nicotinate D-ribonucleotide → N1-(5-Phospho-alpha-D-ribosyl)-5,6-dimethylbenzimidazole + H+ + Nicotinate | cytosol | 2.4.2.21 | - | -
nucleotide phosphatase | H+ + Nicotinate + alpha-D-Ribose 1-phosphate ⇌ Nicotinate D-ribonucleoside + phosphate | cytosol | 2.4.2.1 | SKC_RS03710 or SKC_RS03705 | -

Genes: SKC_RS10135, 1157459.3.2101.peg, SKC_RS09750, SKC_RS08705, 1157459.3.2260_4.peg, SKC_RS03710, SKC_RS03705, SKC_RS05130

Subsystem: NAD metabolism